Fructose and mannose metabolism in Borrelia duttonii Ly
Subsystem of 412419.20 (emmamglass/PATHGENN), a genome-scale metabolic model of Borrelia duttonii Ly. It holds 9 reactions and 11 genes.
The model file names no subsystems; reactions are grouped by the subsystem or pathway that their identifiers have in BiGG, VMH, KEGG or MetaCyc, so a group may be only a fragment of its pathway.
Identifiers like pcay:FRD00_24375 are KEGG genes, often of other species, which seem to stand in for this genome's matching genes.

1. D-Allose-6-Phosphate Aldose-Ketose-Isomerase, EC 5.3.1.-
   D-Allose 6-phosphate <-> Allulose 6-phosphate  (cytosol)
   Genes: pcay:FRD00_24375

2. Mannose-1-Phosphate Guanylyltransferase, EC 2.7.7.13
   D-Mannose1-phosphate + GTP -> GDP-mannose + PPi  (cytosol)
   Genes: ful:C4N20_04100

3. Protein-N(pai)-phosphohistidine:sugar N(pai)-phosphotransferase, EC 2.7.1.69
   D-Fructose + Protein N-pros-phosphohistidine <-> D-fructose-1-phosphate + Protein histidine  (cytosol)
   Genes: bdu:BDU_402 or ccb:Clocel_0076 or bdu:BDU_633

4. D-Fructose 1-phosphate D-glyceraldehyde-3-phosphate-lyase, EC 4.1.2.13
   D-fructose-1-phosphate <-> D-Glyceraldehyde + Glycerone-phosphate  (cytosol)
   Genes: bdu:BDU_443

5. Fructose-1-Phosphate Kinase, EC 2.7.1.56
   ATP + D-fructose-1-phosphate <-> ADP + H+ + D-fructose-1,6-bisphosphate  (cytosol)
   Genes: bdu:BDU_634

6. Protein-N(pai)-phosphohistidine:sugar N(pai)-phosphotransferase, EC 2.7.1.69
   D-Mannitol + Protein N-pros-phosphohistidine <-> 1-O-phosphonato-D-mannitol + Protein histidine  (cytosol)
   Genes: dat:HRM2_08670

7. D-Mannose 6-phosphate 1,6-phosphomutase, EC 5.4.2.8
   D-Mannose1-phosphate <-> D-mannose-6-phosphate  (cytosol)
   Genes: bdu:BDU_848

8. D-mannose-6-phosphate aldose-ketose-isomerase, EC 5.3.1.8
   D-mannose-6-phosphate <-> 6-O-phosphonato-beta-D-fructofuranose  (cytosol)
   Genes: bdu:BDU_401

9. Diphosphate:Beta-D-Fructose-6-Phosphate 1-Phosphotransferase, EC 2.7.1.90
   PPi + 6-O-phosphonato-beta-D-fructofuranose <-> Phosphate + H+ + 1,6-di-O-phosphonato-beta-D-fructofuranose  (cytosol)
   Genes: bdu:BDU_26